# Microbial metabolism in diverse environments - Chitinophaga caeni (part 1 of 2)
KEGG pathway cbae01120
Organism: Chitinophaga caeni (Prokaryotes > Bacteria > Bacteroidota > Chitinophaga)
Projected from a reference pathway through KEGG orthologs, so not all of it need apply to this organism.
Class: Pathway map

Pentose phosphate pathway (Pentose phosphate cycle) (module M00004, complete in this genome)
1. beta-D-Glucose 6-phosphate <=> D-Glucono-1,5-lactone 6-phosphate. beta-D-Glucose 6-phosphate + NADP+ <=> D-Glucono-1,5-lactone 6-phosphate + NADPH + H+ (R02736, EC 1.1.1.363, 1.1.1.49). Catalysed by glucose-6-phosphate 1-dehydrogenase: zwf (COR50_01050). Alternatively: beta-D-Glucose 6-phosphate + NAD+ <=> D-Glucono-1,5-lactone 6-phosphate + NADH + H+ (R10907, EC 1.1.1.363). Catalysed by glucose-6-phosphate 1-dehydrogenase: zwf.
2. D-Glucono-1,5-lactone 6-phosphate <=> 6-Phospho-D-gluconate. D-Glucono-1,5-lactone 6-phosphate + H2O <=> 6-Phospho-D-gluconate (R02035, EC 3.1.1.31). Catalysed by 6-phosphogluconolactonase: pgl (COR50_01045); 6-phosphogluconolactonase: COR50_13375.
3. 6-Phospho-D-gluconate <=> D-Ribulose 5-phosphate. 6-Phospho-D-gluconate + NADP+ <=> D-Ribulose 5-phosphate + CO2 + NADPH + H+ (R01528, EC 1.1.1.44). Catalysed by 6-phosphogluconate dehydrogenase: COR50_01055. Alternatively: 6-Phospho-D-gluconate + NAD+ <=> D-Ribulose 5-phosphate + CO2 + NADH + H+ (R10221, EC 1.1.1.343). Catalysed by 6-phosphogluconate dehydrogenase: COR50_01055.
4. D-Ribulose 5-phosphate <=> D-Xylulose 5-phosphate (R01529, EC 5.1.3.1). Catalysed by ribulose-phosphate 3-epimerase: COR50_15830.
5. From the product of step 3: D-Ribulose 5-phosphate <=> D-Ribose 5-phosphate. D-Ribose 5-phosphate <=> D-Ribulose 5-phosphate (R01056, EC 5.3.1.6). Catalysed by ribose 5-phosphate isomerase A: COR50_05185; ribose 5-phosphate isomerase B: rpiB (COR50_03515).
6. D-Ribose 5-phosphate + D-Xylulose 5-phosphate <=> Sedoheptulose 7-phosphate + D-Glyceraldehyde 3-phosphate. Sedoheptulose 7-phosphate + D-Glyceraldehyde 3-phosphate <=> D-Ribose 5-phosphate + D-Xylulose 5-phosphate (R01641, EC 2.2.1.1). Catalysed by transketolase: COR50_06825, COR50_07630.
7. Sedoheptulose 7-phosphate + D-Glyceraldehyde 3-phosphate <=> D-Erythrose 4-phosphate + D-Fructose 6-phosphate (R08575, EC 2.2.1.2). Catalysed by transaldolase: fsa (COR50_10085).
8. D-Erythrose 4-phosphate + D-Xylulose 5-phosphate <=> D-Fructose 6-phosphate + D-Glyceraldehyde 3-phosphate. D-Fructose 6-phosphate + D-Glyceraldehyde 3-phosphate <=> D-Erythrose 4-phosphate + D-Xylulose 5-phosphate (R01067, EC 2.2.1.1). Catalysed by transketolase: COR50_06825, COR50_07630.
9. D-Fructose 6-phosphate <=> alpha-D-Glucose 6-phosphate. alpha-D-Glucose 6-phosphate <=> D-Fructose 6-phosphate (R13199, EC 5.3.1.9). Catalysed by glucose-6-phosphate isomerase: COR50_16310.
10. alpha-D-Glucose 6-phosphate <=> beta-D-Glucose 6-phosphate (R02739, EC 5.3.1.9). Catalysed by glucose-6-phosphate isomerase: COR50_16310.

Galacturonate degradation, bacteria, galacturonate => pyruvate + glyceraldehyde-3P (module M00631, complete in this genome)
1. D-Galacturonate <=> D-Tagaturonate (R01983, EC 5.3.1.12). Catalysed by glucuronate isomerase: COR50_00535.
2. D-Tagaturonate <=> D-Altronate. D-Altronate + NAD+ <=> D-Tagaturonate + NADH + H+ (R02555, EC 1.1.1.58). Catalysed by tagaturonate reductase: COR50_00540.
3. D-Altronate <=> 2-Dehydro-3-deoxy-D-gluconate. D-Altronate <=> 2-Dehydro-3-deoxy-D-gluconate + H2O (R01540, EC 4.2.1.7). Catalysed by altronate hydrolase: COR50_00510.
4. 2-Dehydro-3-deoxy-D-gluconate <=> 2-Dehydro-3-deoxy-6-phospho-D-gluconate. ATP + 2-Dehydro-3-deoxy-D-gluconate <=> ADP + 2-Dehydro-3-deoxy-6-phospho-D-gluconate (R01541, EC 2.7.1.45). Catalysed by 2-dehydro-3-deoxygluconokinase: COR50_00530.
5. 2-Dehydro-3-deoxy-6-phospho-D-gluconate <=> Pyruvate + D-Glyceraldehyde 3-phosphate. 2-Dehydro-3-deoxy-6-phospho-D-gluconate <=> D-Glyceraldehyde 3-phosphate + Pyruvate (R05605, EC 4.1.2.14). Catalysed by 2-dehydro-3-deoxyphosphogluconate aldolase / (4S)-4-hydroxy-2-oxoglutarate aldolase: COR50_00525.

Reductive pentose phosphate cycle (Calvin cycle) (module M00165, partly present)
1. CO2 + D-Ribulose 1,5-bisphosphate <=> 3-Phospho-D-glycerate. Reaction R00024. No gene is listed for this step.
2. 3-Phospho-D-glycerate <=> 3-Phospho-D-glyceroyl phosphate. ATP + 3-Phospho-D-glycerate <=> ADP + 3-Phospho-D-glyceroyl phosphate (R01512, EC 2.7.2.3). Catalysed by phosphoglycerate kinase: pgk (COR50_08515).
3. 3-Phospho-D-glyceroyl phosphate <=> D-Glyceraldehyde 3-phosphate. D-Glyceraldehyde 3-phosphate + Orthophosphate + NAD+ <=> 3-Phospho-D-glyceroyl phosphate + NADH + H+ (R01061, EC 1.2.1.12). Catalysed by glyceraldehyde 3-phosphate dehydrogenase (phosphorylating): gap (COR50_08510).
4. D-Glyceraldehyde 3-phosphate <=> Glycerone phosphate (R01015, EC 5.3.1.1). Catalysed by triosephosphate isomerase (TIM): COR50_20975.
5. D-Glyceraldehyde 3-phosphate + Glycerone phosphate <=> D-Fructose 1,6-bisphosphate. D-Fructose 1,6-bisphosphate <=> Glycerone phosphate + D-Glyceraldehyde 3-phosphate (R01068, EC 4.1.2.13). Catalysed by fructose-bisphosphate aldolase, class II: COR50_15965.
6. D-Fructose 1,6-bisphosphate <=> D-Fructose 6-phosphate. D-Fructose 1,6-bisphosphate + H2O <=> D-Fructose 6-phosphate + Orthophosphate (R00762, EC 3.1.3.11). Catalysed by fructose-1,6-bisphosphatase I: COR50_15725.
7. D-Fructose 6-phosphate + D-Glyceraldehyde 3-phosphate <=> D-Erythrose 4-phosphate + D-Xylulose 5-phosphate. Reaction R01067 (COR50_06825, COR50_07630), as in step 8 of module M00004.
8. D-Erythrose 4-phosphate + Glycerone phosphate <=> Sedoheptulose 1,7-bisphosphate. Sedoheptulose 1,7-bisphosphate <=> Glycerone phosphate + D-Erythrose 4-phosphate (R01829, EC 4.1.2.13). Catalysed by fructose-bisphosphate aldolase, class II: COR50_15965.
9. From the product of step 7: D-Erythrose 4-phosphate + D-Fructose 6-phosphate <=> Sedoheptulose 7-phosphate + D-Glyceraldehyde 3-phosphate. Reaction R08575 (fsa), as in step 7 of module M00004.
10. From the product of step 8: Sedoheptulose 1,7-bisphosphate <=> Sedoheptulose 7-phosphate. Reaction R01845. No gene is listed for this step.
11. Sedoheptulose 7-phosphate + D-Glyceraldehyde 3-phosphate <=> D-Ribose 5-phosphate + D-Xylulose 5-phosphate. Reaction R01641 (COR50_06825, COR50_07630), as in step 6 of module M00004.
12. D-Ribose 5-phosphate <=> D-Ribulose 5-phosphate. Reaction R01056 (COR50_05185, rpiB), as in step 5 of module M00004.
13. From the product of step 11: D-Xylulose 5-phosphate <=> D-Ribulose 5-phosphate. Reaction R01529 (COR50_15830), as in step 4 of module M00004.
14. D-Ribulose 5-phosphate <=> D-Ribulose 1,5-bisphosphate. Reaction R01523. No gene is listed for this step.

Reductive citrate cycle (Arnon-Buchanan cycle) (module M00173, partly present)
1. Acetyl-CoA <=> Pyruvate. 2 Reduced ferredoxin + Acetyl-CoA + CO2 + 2 H+ <=> 2 Oxidized ferredoxin + Pyruvate + CoA (R01196, EC 1.2.7.11). Catalysed by 2-oxoglutarate/2-oxoacid ferredoxin oxidoreductase subunit alpha: COR50_02595; 2-oxoglutarate/2-oxoacid ferredoxin oxidoreductase subunit beta: COR50_03445.
2. Pyruvate <=> Phosphoenolpyruvate. Reaction R00199 or R00206. No gene is listed for this step.
3. Phosphoenolpyruvate <=> Oxaloacetate. Reaction R00345. No gene is listed for this step.
Alternative to steps 2-3: Pyruvate <=> Oxaloacetate. ATP + Pyruvate + HCO3- <=> ADP + Orthophosphate + Oxaloacetate (R00344, EC 6.4.1.1). Catalysed by pyruvate carboxylase: COR50_16225.
4. Oxaloacetate <=> (S)-Malate. (S)-Malate + NAD+ <=> Oxaloacetate + NADH + H+ (R00342, EC 1.1.1.37). Catalysed by malate dehydrogenase: mdh (COR50_09945).
5. (S)-Malate <=> Fumarate. (S)-Malate <=> Fumarate + H2O (R01082, EC 4.2.1.2). Catalysed by fumarate hydratase, class II: fumC (COR50_07455).
6. Fumarate <=> Succinate. Quinone + Succinate <=> Hydroquinone + Fumarate (R02164, EC 1.3.5.1). Catalysed by succinate dehydrogenase flavoprotein subunit: sdhA (COR50_21390); succinate dehydrogenase iron-sulfur subunit: COR50_21385; succinate dehydrogenase cytochrome b subunit: COR50_21395.
7. Succinate <=> Succinyl-CoA. ATP + Succinate + CoA <=> ADP + Orthophosphate + Succinyl-CoA (R00405, EC 6.2.1.5). Catalysed by succinyl-CoA synthetase alpha subunit: COR50_02050; succinyl-CoA synthetase beta subunit: COR50_21905.
8. Succinyl-CoA <=> 2-Oxoglutarate. 2 Reduced ferredoxin + Succinyl-CoA + CO2 + 2 H+ <=> 2 Oxidized ferredoxin + 2-Oxoglutarate + CoA (R01197, EC 1.2.7.11, 1.2.7.3). Catalysed by 2-oxoglutarate/2-oxoacid ferredoxin oxidoreductase subunit alpha: COR50_02595; 2-oxoglutarate/2-oxoacid ferredoxin oxidoreductase subunit beta: COR50_03445.
9. 2-Oxoglutarate <=> Isocitrate. Isocitrate + NADP+ <=> 2-Oxoglutarate + CO2 + NADPH + H+ (R00267, EC 1.1.1.42). Catalysed by isocitrate dehydrogenase: COR50_21860, COR50_21865.
10. Isocitrate <=> cis-Aconitate. Isocitrate <=> cis-Aconitate + H2O (R01900, EC 4.2.1.3). Catalysed by aconitate hydratase A / 2-methylisocitrate dehydratase: COR50_12385.
11. cis-Aconitate <=> Citrate. Citrate <=> cis-Aconitate + H2O (R01325, EC 4.2.1.3). Catalysed by aconitate hydratase A / 2-methylisocitrate dehydratase: COR50_12385.
12. Citrate <=> (3S)-Citryl-CoA. Reaction R01322. No gene is listed for this step.
13. (3S)-Citryl-CoA <=> Oxaloacetate + Acetyl-CoA. Reaction R00354. No gene is listed for this step.

Phenylacetate degradation, phenylaxetate => acetyl-CoA/succinyl-CoA (module M00878, partly present)
1. Phenylacetic acid <=> Phenylacetyl-CoA. ATP + Phenylacetic acid + CoA <=> AMP + Diphosphate + Phenylacetyl-CoA (R02539, EC 6.2.1.30). Catalysed by phenylacetate-CoA ligase: COR50_10755.
2. Phenylacetyl-CoA <=> 2-(1,2-Epoxy-1,2-dihydrophenyl)acetyl-CoA. Phenylacetyl-CoA + Oxygen + NADPH + H+ <=> 2-(1,2-Epoxy-1,2-dihydrophenyl)acetyl-CoA + H2O + NADP+ (R09838, EC 1.14.13.149). Catalysed by ring-1,2-phenylacetyl-CoA epoxidase subunit PaaA: COR50_05080; ring-1,2-phenylacetyl-CoA epoxidase subunit PaaB: COR50_05075; ring-1,2-phenylacetyl-CoA epoxidase subunit PaaC: paaI (COR50_05070); ring-1,2-phenylacetyl-CoA epoxidase subunit PaaD: paaJ (COR50_05065); ring-1,2-phenylacetyl-CoA epoxidase subunit PaaE: COR50_06915.
3. 2-(1,2-Epoxy-1,2-dihydrophenyl)acetyl-CoA <=> 2-Oxepin-2(3H)-ylideneacetyl-CoA (R09837, EC 5.3.3.18). Catalysed by 2-(1,2-epoxy-1,2-dihydrophenyl)acetyl-CoA isomerase: COR50_04280.
4. 2-Oxepin-2(3H)-ylideneacetyl-CoA <=> 3-Oxo-5,6-dehydrosuberyl-CoA semialdehyde. Reaction R09836. No gene is listed for this step.
5. 3-Oxo-5,6-dehydrosuberyl-CoA semialdehyde <=> 3-Oxo-5,6-dehydrosuberyl-CoA. Reaction R09820. No gene is listed for this step.
6. 3-Oxo-5,6-dehydrosuberyl-CoA <=> 5-Carboxy-2-pentenoyl-CoA. 3-Oxo-5,6-dehydrosuberyl-CoA + CoA <=> 5-Carboxy-2-pentenoyl-CoA + Acetyl-CoA (R09839, EC 2.3.1.223). Catalysed by 2-(1,2-epoxy-1,2-dihydrophenyl)acetyl-CoA isomerase: COR50_04280.
7. 5-Carboxy-2-pentenoyl-CoA <=> (3S)-3-Hydroxyadipyl-CoA. 5-Carboxy-2-pentenoyl-CoA + H2O <=> (3S)-3-Hydroxyadipyl-CoA (R06942, EC 4.2.1.17). Catalysed by enoyl-CoA hydratase: COR50_11920.
8. (3S)-3-Hydroxyadipyl-CoA <=> 3-Oxoadipyl-CoA. (3S)-3-Hydroxyadipyl-CoA + NAD+ <=> 3-Oxoadipyl-CoA + NADH + H+ (R06941, EC 1.1.1.157). Catalysed by 3-hydroxybutyryl-CoA dehydrogenase: COR50_04685, COR50_06275, COR50_11310.
9. 3-Oxoadipyl-CoA <=> Succinyl-CoA. Succinyl-CoA + Acetyl-CoA <=> CoA + 3-Oxoadipyl-CoA (R00829, EC 2.3.1.16). Catalysed by acetyl-CoA acyltransferase: COR50_01650.

Formaldehyde assimilation, serine pathway (module M00346, partly present)
1. Glycine <=> L-Serine. 5,10-Methylenetetrahydrofolate + Glycine + H2O <=> Tetrahydrofolate + L-Serine (R00945, EC 2.1.2.1). Catalysed by glycine hydroxymethyltransferase: glyA (COR50_01855).
2. L-Serine <=> Hydroxypyruvate. Reaction R00588. No gene is listed for this step.
3. Hydroxypyruvate <=> D-Glycerate. D-Glycerate + NAD+ <=> Hydroxypyruvate + NADH + H+ (R01388, EC 1.1.1.26, 1.1.1.29). Catalysed by glyoxylate reductase: COR50_16830; glycerate dehydrogenase: COR50_09900.
4. D-Glycerate <=> 2-Phospho-D-glycerate. D-Glycerate + ATP <=> 2-Phospho-D-glycerate + ADP (R08572, EC 2.7.1.165). Catalysed by glycerate 2-kinase: COR50_00830.
5. 2-Phospho-D-glycerate <=> Phosphoenolpyruvate. 2-Phospho-D-glycerate <=> Phosphoenolpyruvate + H2O (R00658, EC 4.2.1.11). Catalysed by enolase 1/2/3: COR50_02920.
6. Phosphoenolpyruvate <=> Oxaloacetate. Reaction R00345. No gene is listed for this step.
7. Oxaloacetate <=> (S)-Malate. Reaction R00342 (mdh), as in step 4 of module M00173.
8. (S)-Malate <=> L-Malyl-CoA. Reaction R01256. No gene is listed for this step.
9. L-Malyl-CoA <=> Glyoxylate. Reaction R00473. No gene is listed for this step.
10. Glyoxylate <=> Glycine. Reaction R00588. No gene is listed for this step.

Coenzyme M biosynthesis (module M00358, partly present)
1. Phosphoenolpyruvate <=> (2R)-O-Phospho-3-sulfolactate. (2R)-O-Phospho-3-sulfolactate <=> Sulfite + Phosphoenolpyruvate (R07476, EC 4.4.1.19). Catalysed by phosphosulfolactate synthase: COR50_10035, COR50_19515.
2. (2R)-O-Phospho-3-sulfolactate <=> (2R)-3-Sulfolactate. (2R)-O-Phospho-3-sulfolactate + H2O <=> (2R)-3-Sulfolactate + Orthophosphate (R05789, EC 3.1.3.71). Catalysed by 2-phosphosulfolactate phosphatase: COR50_04825.
3. (2R)-3-Sulfolactate <=> 3-Sulfopyruvate. (2R)-3-Sulfolactate + NAD+ <=> 3-Sulfopyruvate + NADH + H+ (R07136, EC 1.1.1.337, 1.1.1.37). Catalysed by malate dehydrogenase: mdh; L-2-hydroxycarboxylate dehydrogenase (NAD+): COR50_00710.
4. 3-Sulfopyruvate <=> Sulfoacetaldehyde. Reaction R05774. No gene is listed for this step.
5. Sulfoacetaldehyde <=> Coenzyme M. Reaction R09153. No gene is listed for this step.

Assimilatory sulfate reduction, sulfate => H2S (module M00176, partly present)
1. Sulfate <=> Adenylyl sulfate. ATP + Sulfate <=> Diphosphate + Adenylyl sulfate (R00529, EC 2.7.7.4). Catalysed by sulfate adenylyltransferase subunit 1: COR50_12410; sulfate adenylyltransferase subunit 2: COR50_12415.
2. Adenylyl sulfate <=> 3'-Phosphoadenylyl sulfate. Reaction R00509. No gene is listed for this step.
3. 3'-Phosphoadenylyl sulfate <=> Sulfite. Thioredoxin + 3'-Phosphoadenylyl sulfate <=> Thioredoxin disulfide + Sulfite + Adenosine 3',5'-bisphosphate (R02021, EC 1.8.4.8). Catalysed by phosphoadenosine phosphosulfate reductase: COR50_12420.
4. Sulfite <=> Hydrogen sulfide. Hydrogen sulfide + 6 Oxidized ferredoxin + 3 H2O <=> Sulfite + 6 Reduced ferredoxin + 6 H+ (R00859, EC 1.8.7.1). Catalysed by sulfite reductase (ferredoxin): COR50_22035.

Sulfur oxidation, tetrathionate intermediate (S4I) pathway, thiosulfate => sulfur + sulfate + thiosulfate (module M00984, partly present)
1. Thiosulfate <=> Tetrathionate. 2 Thiosulfate + Decylubiquinone <=> Tetrathionate + Decylubiquinol (R07177, EC 1.8.5.2). Catalysed by thiosulfate dehydrogenase (quinone) large subunit: COR50_07205. Alternatively: 2 Thiosulfate + 2 Ferricytochrome c <=> Tetrathionate + 2 Ferrocytochrome c (R00029, EC 1.8.2.2). Catalysed by thiosulfate dehydrogenase: COR50_13360.
2. Tetrathionate <=> Sulfur + Thiosulfate + Sulfate. Reaction R13400. No gene is listed for this step.

Further reactions
Acetyl-CoA <=> Malonyl-CoA. ATP + Acetyl-CoA + HCO3- <=> ADP + Orthophosphate + Malonyl-CoA (R00742, EC 6.4.1.2). Catalysed by acetyl-CoA carboxylase, biotin carboxylase subunit: accC (COR50_09410), accC (COR50_09965); acetyl-CoA carboxylase carboxyl transferase subunit alpha: COR50_00390; acetyl-CoA carboxylase carboxyl transferase subunit beta: COR50_15970; acetyl-CoA carboxylase biotin carboxyl carrier protein: accB (COR50_09960).
3-Hydroxypropionyl-CoA <=> Propenoyl-CoA. 3-Hydroxypropionyl-CoA <=> Propenoyl-CoA + H2O (R03045, EC 4.2.1.17). Catalysed by enoyl-CoA hydratase: COR50_11920.
Propanoyl-CoA <=> (S)-Methylmalonyl-CoA. ATP + Propanoyl-CoA + HCO3- <=> ADP + Orthophosphate + (S)-Methylmalonyl-CoA (R01859, EC 6.4.1.3). Catalysed by propionyl-CoA carboxylase beta subunit: COR50_12955.
(S)-Methylmalonyl-CoA <=> (R)-Methylmalonyl-CoA. (R)-Methylmalonyl-CoA <=> (S)-Methylmalonyl-CoA (R02765, EC 5.1.99.1). Catalysed by methylmalonyl-CoA/ethylmalonyl-CoA epimerase: mce (COR50_07495).
(R)-Methylmalonyl-CoA <=> Succinyl-CoA (R00833, EC 5.4.99.2). Catalysed by methylmalonyl-CoA mutase, N-terminal domain: COR50_12120; methylmalonyl-CoA mutase, C-terminal domain: COR50_07440.
Crotonoyl-CoA <=> (S)-3-Hydroxybutanoyl-CoA. (S)-3-Hydroxybutanoyl-CoA <=> Crotonoyl-CoA + H2O (R03026, EC 4.2.1.17). Catalysed by enoyl-CoA hydratase: COR50_11920.
(S)-3-Hydroxybutanoyl-CoA <=> Acetoacetyl-CoA. (S)-3-Hydroxybutanoyl-CoA + NAD+ <=> Acetoacetyl-CoA + NADH + H+ (R01975, EC 1.1.1.35). Catalysed by 3-hydroxyacyl-CoA dehydrogenase: COR50_01450.
Acetoacetyl-CoA <=> Acetyl-CoA. 2 Acetyl-CoA <=> CoA + Acetoacetyl-CoA (R00238, EC 2.3.1.16, 2.3.1.9). Catalysed by acetyl-CoA C-acetyltransferase: COR50_12675, COR50_19490; acetyl-CoA acyltransferase: COR50_01650.
Catechol <=> 2-Hydroxymuconate semialdehyde. Catechol + Oxygen <=> 2-Hydroxymuconate semialdehyde (R00816, EC 1.13.11.2). Catalysed by catechol 2,3-dioxygenase: COR50_04410.
4-Methylcatechol <=> 2-Hydroxy-5-methyl-cis,cis-muconic semialdehyde. 4-Methylcatechol + Oxygen <=> 2-Hydroxy-5-methyl-cis,cis-muconic semialdehyde (R05295, EC 1.13.11.2). Catalysed by catechol 2,3-dioxygenase: COR50_04410.
(2S)-Ethylmalonyl-CoA <=> (2R)-Ethylmalonyl-CoA (R09979, EC 5.1.99.1). Catalysed by methylmalonyl-CoA/ethylmalonyl-CoA epimerase: mce.
Oxaloacetate + Acetyl-CoA <=> Citrate. Citrate + CoA <=> Acetyl-CoA + H2O + Oxaloacetate (R00351, EC 2.3.3.1). Catalysed by citrate synthase: COR50_09200.
Isocitrate <=> Oxalosuccinate. Isocitrate + NADP+ <=> Oxalosuccinate + NADPH + H+ (R01899, EC 1.1.1.42). Catalysed by isocitrate dehydrogenase: COR50_21860, COR50_21865.
Oxalosuccinate <=> 2-Oxoglutarate. Oxalosuccinate <=> 2-Oxoglutarate + CO2 (R00268, EC 1.1.1.42). Catalysed by isocitrate dehydrogenase: COR50_21860, COR50_21865.
2-Oxoglutarate <=> L-Glutamate. L-Glutamate + NADP+ + H2O <=> 2-Oxoglutarate + Ammonia + NADPH + H+ (R00248, EC 1.4.1.13, 1.4.1.3). Catalysed by glutamate dehydrogenase (NAD(P)+): COR50_09430; glutamate synthase (NADPH) large chain: COR50_05325; glutamate synthase (NADPH) small chain: gltD (COR50_05320).
5-Oxopentanoate <=> Glutarate. 5-Oxopentanoate + NAD+ + H2O <=> Glutarate + NADH + H+ (R02401, EC 1.2.1.20). Catalysed by succinate-semialdehyde dehydrogenase / glutarate-semialdehyde dehydrogenase: COR50_12780.
Glutaryl-CoA <=> Crotonoyl-CoA. Glutaryl-CoA + Electron-transferring flavoprotein <=> Crotonoyl-CoA + Reduced electron-transferring flavoprotein + CO2 (R02488, EC 1.3.8.6). Catalysed by glutaryl-CoA dehydrogenase: COR50_11345.
L-2-Aminoadipate 6-semialdehyde <=> L-2-Aminoadipate (R13037). Catalysed by L-aminoadipate-semialdehyde dehydrogenase: COR50_15595.
2-Hydroxy-6-ketononatrienedioate <=> 2-Hydroxy-2,4-pentadienoate. 2-Hydroxy-6-ketononatrienedioate + H2O <=> 2-Hydroxy-2,4-pentadienoate + Fumarate (R06789, EC 3.7.1.14). Catalysed by 2-hydroxy-6-oxonona-2,4-dienedioate hydrolase: COR50_03380.
4-Methylbenzyl alcohol <=> p-Tolualdehyde. 4-Methylbenzyl alcohol + NAD+ <=> p-Tolualdehyde + NADH + H+ (R05282, EC 1.1.1.90). Catalysed by aryl-alcohol dehydrogenase: COR50_14830.
2-Methylbenzyl alcohol <=> 2-Methylbenzaldehyde. 2-Methylbenzyl alcohol + NAD+ <=> 2-Methylbenzaldehyde + NADH + H+ (R05348, EC 1.1.1.90). Catalysed by aryl-alcohol dehydrogenase: COR50_14830.
3-Methylbenzyl alcohol <=> 3-Methylbenzaldehyde. 3-Methylbenzyl alcohol + NAD+ <=> 3-Methylbenzaldehyde + NADH + H+ (R05347, EC 1.1.1.90). Catalysed by aryl-alcohol dehydrogenase: COR50_14830.
Coenzyme M 7-mercaptoheptanoylthreonine-phosphate heterodisulfide <=> Coenzyme B + Coenzyme M. Coenzyme M 7-mercaptoheptanoylthreonine-phosphate heterodisulfide + Dihydromethanophenazine <=> Coenzyme B + Coenzyme M + Methanophenazine (R04540, EC 1.8.98.1). Catalysed by heterodisulfide reductase subunit D: COR50_13570.
Acetate <=> Acetyl-CoA. ATP + Acetate + CoA <=> AMP + Diphosphate + Acetyl-CoA (R00235, EC 6.2.1.1). Catalysed by acetyl-CoA synthetase: acs (COR50_06135).
10-Formyltetrahydrofolate <=> 5,10-Methenyltetrahydrofolate. 5,10-Methenyltetrahydrofolate + H2O <=> 10-Formyltetrahydrofolate + H+ (R01655, EC 3.5.4.9). Catalysed by methylenetetrahydrofolate dehydrogenase (NADP+) / methenyltetrahydrofolate cyclohydrolase: COR50_09105.
5,10-Methenyltetrahydrofolate <=> 5,10-Methylenetetrahydrofolate. 5,10-Methylenetetrahydrofolate + NADP+ <=> 5,10-Methenyltetrahydrofolate + NADPH (R01220, EC 1.5.1.5). Catalysed by methylenetetrahydrofolate dehydrogenase (NADP+) / methenyltetrahydrofolate cyclohydrolase: COR50_09105.
5,10-Methylenetetrahydrofolate <=> 5-Methyltetrahydrofolate. 5-Methyltetrahydrofolate + NAD+ <=> 5,10-Methylenetetrahydrofolate + NADH + H+ (R07168, EC 1.5.1.54). Catalysed by methylenetetrahydrofolate reductase (NADH): metF (COR50_05760).
L-Aspartate <=> 4-Phospho-L-aspartate. ATP + L-Aspartate <=> ADP + 4-Phospho-L-aspartate (R00480, EC 2.7.2.4). Catalysed by aspartate kinase: COR50_00705, COR50_15730; bifunctional aspartokinase / homoserine dehydrogenase 1: COR50_15810.
